One subsystem of Enterobacter-Hormaechei (paromita98/RECONSTRUCTION-OF-GENOME-SCALE-METABOLIC-MODEL), a genome-scale metabolic model of Enterobacter hormaechei: 8 reactions and 3 genes.

reaction | equation | compartment | EC | gene rule | PMID
L-Tryptophan:2-oxoglutarate aminotransferase | 2-Oxoglutarate + L-Tryptophan ⇌ L-Glutamate + Indolepyruvate | cytosol | 2.6.1.1, 2.6.1.57, 2.6.1.27 | NZ_CP035385_1_1581564_1580377 or NZ_CP035385_1_326841_328031 | -
5-Hydroxy-L-tryptophan:2-oxoglutarate aminotransferase | 2-Oxoglutarate + 5-Hydroxy-L-tryptophan ⇌ L-Glutamate + 5-Hydroxyindolepyruvate | cytosol | 2.6.1.1, 2.6.1.57, 2.6.1.27 | NZ_CP035385_1_1581564_1580377 or NZ_CP035385_1_326841_328031 | -
L-phenylalanine ammonia-lyase (trans-cinnamate-forming) | L-Phenylalanine → NH3 + (E)-Cinnamate | cytosol | 4.3.1.23, 4.3.1.25 | - | -
Phenyllactate:NAD+ oxidoreductase | NAD + PLCT ⇌ H+ + NADH + Phenylpyruvate | cytosol | 1.1.1.110, 1.1.1.222 | NZ_CP035385_1_2204363_2203386 | -
Phenyllactate:NADP+ oxidoreductase | NADP + PLCT ⇌ H+ + NADPH + Phenylpyruvate | cytosol | 1.1.1.110, 1.1.1.222 | NZ_CP035385_1_2204363_2203386 | -
Ferulate:CoA ligase (AMP-forming) | ATP + CoA + Ferulate → PPi + H+ + AMP + Feruloyl-CoA | cytosol | 6.2.1.34 | - | -
4-hydroxyphenyllactate:NAD+ oxidoreductase | NAD + HPL ⇌ H+ + NADH + p-hydroxyphenylpyruvate | cytosol | 1.1.1.110, 1.1.1.222 | NZ_CP035385_1_2204363_2203386 | -
4-Hydroxyphenyllactate:NADP+ oxidoreductase | NADP + HPL ⇌ H+ + NADPH + p-hydroxyphenylpyruvate | cytosol | 1.1.1.110, 1.1.1.222 | NZ_CP035385_1_2204363_2203386 | -

Genes: NZ_CP035385_1_1581564_1580377, NZ_CP035385_1_326841_328031, NZ_CP035385_1_2204363_2203386

Subsystem: rosmarinic acid biosynthesis I